One subsystem of MegaModel for ASV00001 from 2 GCFs (ModelSEED/ProjectNotebooks), a genome-scale metabolic model of an organism or community that the file does not name: 127 reactions and 112 genes.
The model file names no subsystems; reactions are grouped by the subsystem or pathway that their identifiers have in BiGG, VMH, KEGG or MetaCyc, so a group may be only a fragment of its pathway.

- ATP + Water → ADP + proton + hydrogenphosphate in the cytosol. Demand for ATP, Cytosolic, no gene assigned.
- → DNA replication in the cytosol. DNA replication, encoded by unknown genes and ADH70_RS01280 and unknown gene and (ADH70_RS00460 or ADH70_RS21395) and ADH70_RS11835 and ADH70_RS03190 and unknown gene and ADH70_RS18490 and ADH70_RS03450 and ADH70_RS15430 and unknown gene and (ADH70_RS05355 or ADH70_RS06010 or ADH70_RS13300 or ADH70_RS17745) and (ADH70_RS21195 or ADH70_RS12860) and ADH70_RS04110 and ADH70_RS00565 and ADH70_RS00915 and (ADH70_RS18465 or ADH70_RS10175) and ADH70_RS13520 and ADH70_RS19140 and (ADH70_RS18470 or ADH70_RS10180) and ADH70_RS18485 and ADH70_RS04105.
- → Protein biosynthesis in the cytosol. Protein biosynthesis, encoded by ADH70_RS14120 and ADH70_RS10855 and ADH70_RS14065 and ADH70_RS04055 and ADH70_RS14110 and ADH70_RS11060 and ADH70_RS14130 and ADH70_RS00455 and ADH70_RS14045 and ADH70_RS14100 and ADH70_RS14105 and ADH70_RS14125 and ADH70_RS01990 and ADH70_RS22665 and ADH70_RS13980 and ADH70_RS14000 and ADH70_RS00570 and ADH70_RS03715 and unknown genes and ADH70_RS10105 and ADH70_RS06790 and ADH70_RS14060 and ADH70_RS14075 and ADH70_RS04840 and (ADH70_RS11235 or ADH70_RS18810) and ADH70_RS14070 and ADH70_RS11805 and (ADH70_RS13000 or ADH70_RS01110) and (ADH70_RS18805 or ADH70_RS08265) and ADH70_RS15575 and ADH70_RS14445 and ADH70_RS14050 and ADH70_RS08270 and ADH70_RS18815 and ADH70_RS16445 and ADH70_RS18820 and ADH70_RS08155 and ADH70_RS06795 and ADH70_RS14140 and ADH70_RS13990 and ADH70_RS04200 and ADH70_RS17645 and ADH70_RS14055 and ADH70_RS16505 and ADH70_RS22660 and ADH70_RS03525 and ADH70_RS14135 and ADH70_RS14085 and ADH70_RS00485 and ADH70_RS16410 and ADH70_RS18495 and ADH70_RS14090 and ADH70_RS12980 and ADH70_RS00465 and ADH70_RS06320 and ADH70_RS19355 and ADH70_RS08180 and ADH70_RS14040 and ADH70_RS14005 and ADH70_RS14115 and ADH70_RS18875 and ADH70_RS04050 and ADH70_RS18600 and unknown gene and ADH70_RS03425 and ADH70_RS14080 and ADH70_RS16405 and ADH70_RS12070 and ADH70_RS16485 and ADH70_RS16450 and ADH70_RS00925 and ADH70_RS04850 and ADH70_RS12975 and ADH70_RS04405 and ADH70_RS14095 and ADH70_RS13995.
- → RNA transcription in the cytosol. RNA transcription, encoded by ADH70_RS03540 and unknown gene and (ADH70_RS03195 or ADH70_RS18825) and ADH70_RS18500 and ADH70_RS16425 and unknown gene and ADH70_RS16420 and unknown gene and ADH70_RS11855 and ADH70_RS10155 and ADH70_RS13985 and unknown gene and ADH70_RS03445.
Boundary reactions, cytosol, leaves the system: 4-Hydroxy-benzyl alcohol; 5-deoxyribose; Hydroquinone; Biotin.
Boundary reactions, cytosol, both ways: 4,5-dihydroxy-2,3-pentanedione; Produced biomass; Peptidoglycan polymer (n-1 subunits).
Boundary reactions, extracellular space, both ways: meso-2,6-Diaminoheptanedioate; L-cysteate(1-); Acetate; Acetaldehyde; N-acetyl-D-glucosamine; L-alanine; L-alanyl-L-aspartate; L-alanyl-L-glutamine; L-alanyl-L-glutamate; L-alanylglycine; L-alanyl-L-histidine; L-alanyl-L-leucine; L-alanyl-L-threonine; L-arabinose; Arabinotriose; Arbutin; L-arginine; Arsenobetaine; Biotin; butanesulfonate; calcium(2+); Cadmium; cellobiose; L-cysteinylglycine; Chloride; Carbon dioxide; Co2+; chromate; Cu2+; laurate; Dextrin; Ethanolamine; ethanesulfonate; Ethanol; Fe2+; Fe3+; Folate; Formate; D-Fructose; Fumarate; D-Galactose; galactitol; D-Glucosamine; D-glucose; L-glutamate; Glycyl-L-asparagine; Glycyl-L-aspartate; glycine betaine; Glycerol 3-phosphate; Gly-Cys; Glycyl-L-glutamine; Glycyl-L-glutamate; Glycylleucine; Glycyl-L-methionine; Glycylphenylalanine; Glycylproline; Glycyl-L-tyrosine; proton; Hydrogen; Water; hexanesulfonate; Hg2+; Hypoxanthine; L-isoleucine; Isethionic acid; potassium; D-lactate; L-lactate; Lactose; L-leucine; L-lysine; Maltose; Maltohexaose; maltotriose; D-Mannose; Melibiose; L-methionine; L-methionyl-L-alanine; magnesium; Mn2+; D-Mannitol; 3-(n-Morpholino)Propanesulfonic Acid; Menaquinone 7; methanesulfonate; Sodium; Ammonium; O2; octadecanoate (n-C18:0); Ornithine; Lead; L-phenylalanine; Protoheme; hydrogenphosphate; (R)-Pantothenate; L-proline; Putrescine; Riboflavin; Salicin; D-glucitol; L-serine; Siroheme; sulfate; Spermidine; Succinate; Sucrose; sulfoacetate; Taurine; Thiamin; Trehalose; tetradecanoate (n-C14:0); L-tyrosine; uracil; L-valine; Xanthine; aldehydo-D-xylose; Zinc.

Subsystem: Exchange/demand reaction